Exchange and demand reactions in an organism or community that the file does not name
Subsystem of A_ory_gurobi (Anna-cell/mimeco), a genome-scale metabolic model of an organism or community that the file does not name. It holds 15 reactions.

Boundary reactions, extracellular space, both ways: Trans 4 Hydroxy L proline; Acetoacetate; Cellobiose; Beta D glucose 6 phosphate; Myo-Inositol; D-Malate; L-Rhamnose.

Boundary reactions, cytosol, leaves the system: 5'-deoxyribose; 2-Octaprenyl-6-hydroxyphenol; P-Cresol; 4-Hydroxy-benzyl alcohol; S-Adenosyl-4-methylthio-2-oxobutanoate; Heme O C49H56FeN4O5; Molybdate; Siroheme.